sulfur assimilation in Arabidopsis thaliana
Subsystem of Model Exported from COBRA Toolbox (emilpaulitz/PCM), a genome-scale metabolic model of Arabidopsis thaliana. It holds 3 reactions and 19 genes.

1. APS reductase, EC 1.8.4.9
   2 Glutathione + Adenosine 5-phosphosulfate => Adenosine 5-monophosphate + 2 H+, proton + Sulfite + Glutathione disulfide  (chloroplast)
   Genes: APR2 or APR1 or APR3 or lcl_NC_003070.9_prot_NP_001185293.1_9198 or lcl_NC_003070.9_prot_NP_176409.1_9199 or lcl_NC_003075.7_prot_NP_001190795.1_3863 or lcl_NC_003075.7_prot_NP_192370.1_832 or lcl_NC_003075.7_prot_NP_193930.1_3862

2. ATP sulfurylase, EC 2.7.7.4
   Adenosine 5-triphosphate + Sulfate + H+, proton => Diphosphate, Pyrophosphate + Adenosine 5-phosphosulfate  (chloroplast)
   Genes: APS2 or APS1 or APS3 or APS4 or lcl_NC_003070.9_prot_NP_564099.1_3777 or lcl_NC_003074.8_prot_NP_188929.1_4268 or lcl_NC_003075.7_prot_NP_001329676.1_2299 or lcl_NC_003075.7_prot_NP_193204.1_2300 or lcl_NC_003076.8_prot_NP_199191.1_6429

3. SO3 reductase, EC 1.8.7.1
   7 H+, proton + Sulfite + 6 Reduced ferredoxin => 3 H2O, water + 6 Oxidized ferredoxin + Hydrosulfide  (chloroplast)
   Genes: SIR or lcl_NC_003076.8_prot_NP_196079.1_668

Genes: APR2, APR1, APR3, lcl_NC_003070.9_prot_NP_001185293.1_9198, lcl_NC_003070.9_prot_NP_176409.1_9199, lcl_NC_003075.7_prot_NP_001190795.1_3863, lcl_NC_003075.7_prot_NP_192370.1_832, lcl_NC_003075.7_prot_NP_193930.1_3862, APS2, APS1, APS3, APS4, lcl_NC_003070.9_prot_NP_564099.1_3777, lcl_NC_003074.8_prot_NP_188929.1_4268, lcl_NC_003075.7_prot_NP_001329676.1_2299, lcl_NC_003075.7_prot_NP_193204.1_2300, lcl_NC_003076.8_prot_NP_199191.1_6429, SIR, lcl_NC_003076.8_prot_NP_196079.1_668